SRR9206179.asm1 (Gibbons-Lab/2021_microbiome_course_data): Lipid Metabolism
Organism: an organism or community that the file does not name
11 reactions and 7 genes.
The model file names no subsystems; reactions are grouped by the subsystem or pathway that their identifiers have in BiGG, VMH, KEGG or MetaCyc, so a group may be only a fragment of its pathway.

reaction | equation | compartment | EC | gene rule | PMID
3M2OPLOXRD: 3-Methyl-2-oxopentanoate:lipoamide oxidoreductase(decarboxylating and acceptor-2-methylpropanoylating) | (S)-3-Methyl-2-oxopentanoate + H+ + Lipoamide => S-(2-Methylbutanoyl)-dihydrolipoamide + CO2 | cytosol | 1.2.4.4 | k141_31_30 | -
BKDC1: S-2-methylbutanoyl-CoA enzyme N6-dihydrolipoyllysine | S-(2-Methylbutanoyl)-dihydrolipoamide + Coenzyme A <=> 2-Methylbutanoyl-CoA + Dihydrolipoamide | cytosol | - | k141_31_29 | -
AT_MBD2: 2-methylpropanoyl-CoA enzyme N6-dihydrolipoyllysine | Dihydrolipoamide + Isobutyryl-CoA <=> S-(2-Methylpropanoyl)-dihydrolipoamide + Coenzyme A + H+ | cytosol | - | k141_31_29 | -
ALKP_1: Alkaline phosphatase | Dihydroxyacetone phosphate + H2O => Dihydroxyacetone + Phosphate | cytosol | - | k141_97_44 | -
BKDA2 | 3-Methyl-2-oxobutanoate + Lipoamide => S-(2-Methylpropanoyl)-dihydrolipoamide + CO2 | cytosol | - | k141_31_30 | -
GLYCK_1: Glycerate kinase | ATP + (R)-Glycerate => 3-Phospho-D-glycerate + ADP + H+ | cytosol | - | k141_21_82 | -
GPDDA1_1: Glycerophosphodiester phosphodiesterase (Glycerophosphocholine) | Sn-Glycero-3-phosphocholine + H2O => Choline + Glycerol 3-phosphate + H+ | extracellular space | - | k141_79_55 or k141_86_157 | -
GPDDA2_1: Glycerophosphodiester phosphodiesterase (Glycerophosphoethanolamine) | Glycerophosphoglycerol + H2O => Glycerol 3-phosphate + Glycerol + H+ | extracellular space | - | k141_79_55 or k141_86_157 | -
GPDDA3_1: Glycerophosphodiester phosphodiesterase (Glycerophosphoserine) | Glycerophosphoserine + H2O => Glycerol 3-phosphate + H+ + L-Serine | extracellular space | - | k141_79_55 or k141_86_157 | -
GPDDA4_1: Glycerophosphodiester phosphodiesterase (Glycerophosphoglycerol) | Glycerophosphoglycerol [extracellular space] + H2O [cytosol] => Glycerol 3-phosphate [cytosol] + Glycerol [cytosol] + H+ [cytosol] | several | - | k141_79_55 or k141_86_157 | -
NADDPp_1: NAD diphosphatase, peroxisomal | H2O + Nicotinamide adenine dinucleotide <=> AMP + NMN + 2 H+ | cytosol | - | k141_20_122 | -